One subsystem of S62_minglc_871_04-11-2021 (andreas-wagner-uzh/community-assembly-2022), a genome-scale metabolic model of an organism or community that the file does not name: 7 reactions.
The model file names no subsystems; reactions are grouped by the subsystem or pathway that their identifiers have in BiGG, VMH, KEGG or MetaCyc, so a group may be only a fragment of its pathway.

1. ITP:oxaloacetate carboxy-lyase (transphosphorylating)
   Oxaloacetate + ITP -> CO2 + Phosphoenolpyruvate + IDP  (cytosol)

2. Glucose-1-phosphatase
   H2O + Glucose-1-phosphate -> Phosphate + ALPHA-D-GLUCOSE  (cytosol)

3. alpha-D-Glucose 1-epimerase
   ALPHA-D-GLUCOSE <-> beta-D-Glucose  (cytosol)

4. 3-Phospho-D-glycerate 1,2-phosphomutase
   H2O + DPG <-> Phosphate + 3pg  (cytosol)

5. D-Glyceraldehyde-3-phosphate:NAD+ oxidoreductase(phosphorylating)
   NADH + H+ + 1,3-Bisphospho-D-glycerate -> NAD + Phosphate + Glyceraldehyde3-phosphate  (cytosol)

6. alpha-D-Glucose 6-phosphate ketol-isomerase
   6-O-phosphonato-alpha-D-glucopyranose <-> beta-D-Glucose 6-phosphate  (cytosol)

7. beta-D-Glucose 6-phosphate ketol-isomerase
   beta-D-Glucose 6-phosphate <-> 6-O-phosphonato-beta-D-fructofuranose  (cytosol)

Subsystem: Glycolysis / Gluconeogenesis